other in an organism or community that the file does not name
Subsystem of iSMUL-20150609-smul33 (euba/BacArena), a genome-scale metabolic model of an organism or community that the file does not name. It holds 5 reactions and 5 genes.

reaction | equation | compartment | EC | gene rule | PMID
serine-type D-Ala-D-Ala carboxypeptidase EC-3.4.16.4 | 3 H2O + 2 a peptidoglycan dimer (S. aureus) -> a peptidoglycan with D,D cross-link (S. aureus) + 4 D-alanine + H+ + di-trans,octa-cis-undecaprenyl diphosphate | cytosol | - | SMUL_3206 or SMUL_2418 | -
serine-type D-Ala-D-Ala carboxypeptidase EC-3.4.16.4 | 3 H2O + 2 a peptidoglycan dimer (E. faeciums) -> a peptidoglycan with D,D cross-link (E. faecium) + 4 D-alanine + H+ + di-trans,octa-cis-undecaprenyl diphosphate | cytosol | - | SMUL_3206 or SMUL_2418 | -
dihydroorotate dehydrogenase (quinone) EC-1.3.5.2 | menaquinone-6 + (S)-dihydroorotate -> orotate + menaquinol-6 | cytosol | - | SMUL_1472 | -
dihydroorotate dehydrogenase (quinone) EC-1.3.5.2 | (S)-dihydroorotate + menaquinone-6 -> orotate + menaquinol-6 | cytosol | - | SMUL_1472 | -
nitrite reductase EC-1.7.2.2 | 7 H+ [periplasm] + nitrite [periplasm] + 6 a reduced c-type cytochrome [cytosol] -> 2 H2O [periplasm] + 6 an oxidized c-type cytochrome [cytosol] + ammonia [periplasm] | several | - | SMUL_0889 and SMUL_0890 | -